UMP biosynthesis I in Dorea longicatena DSM 13814
Subsystem of Generated by homology with MetaCyc database (JunGeng/Microbiota-D3), a genome-scale metabolic model of Dorea longicatena DSM 13814. It holds 3 reactions and 4 genes.

reaction | equation | compartment | EC | gene rule | PMID
DIHYDROOROT-RXN: dihydroorotase;dihydrooratase | (S)-dihydroorotate + H2O <-> N-carbamoyl-L-aspartate + H+ | system | 3.5.2.3 | NQ508_RS03535 [WP_006426378.1] | -
CARBPSYN-RXN: carbamoyl phosphate synthase;carbamoyl-phosphate synthetase;carbamoyl phosphate synthetase;glutamine-dependent carbamoyl-phosphate synthase;carbamoyl-phosphate synthase (glutamine-hydrolysing) | 2 ATP + L-glutamine + hydrogencarbonate + H2O -> 2 ADP + carbamoyl phosphate + L-glutamate + 2 H+ + phosphate | system | 6.3.5.5 | carB [WP_006426780.1] or NQ508_RS06065 [WP_044919737.1] | -
OROPRIBTRANS-RXN: orotate phosphoribosyltransferase | orotidine 5'-phosphate + diphosphate <-> orotate + 5-phospho-alpha-D-ribose 1-diphosphate | system | 2.4.2.10 | pyrE [WP_044920250.1] | -

Genes: NQ508_RS03535, carB, NQ508_RS06065, pyrE